Pyruvate metabolism I: anaplerotic reactions, PEP in Salinibacter ruber DSM 13855
Subsystem of Salinibacter_ruber_DSM_13855_SEED_model (yw595/SEED), a genome-scale metabolic model of Salinibacter ruber DSM 13855. It holds 6 reactions and 7 genes.

1. (S)-Malate:NADP+ oxidoreductase(oxaloacetate-decarboxylating), EC 1.1.1.39
   NADP + L-Malate → NADPH + CO2 + Pyruvate  (cytosol)
   Genes: peg.1690

2. ATP:pyruvate O2-phosphotransferase, EC 2.7.1.40
   ATP + Pyruvate ⇌ ADP + Phosphoenolpyruvate  (cytosol)
   Genes: peg.961

3. Pyruvate:carbon-dioxide ligase (ADP-forming), EC 6.4.1.1
   ATP + Pyruvate + H2CO3 ⇌ ADP + Phosphate + Oxaloacetate + H+  (cytosol)
   Genes: peg.430

4. Oxaloacetate carboxy-lyase, EC 4.1.1.3
   Oxaloacetate + H+ → CO2 + Pyruvate  (cytosol)
   Genes: peg.766

5. ATP:pyruvate,water phosphotransferase, EC 2.7.9.2
   H2O + ATP + Pyruvate → Phosphate + AMP + Phosphoenolpyruvate + H+  (cytosol)
   Genes: peg.1059

6. ATP:oxaloacetate carboxy-lyase (transphosphorylating), EC 4.1.1.49
   ATP + Oxaloacetate + H+ → ADP + CO2 + Phosphoenolpyruvate  (cytosol)
   Genes: (peg.1734) or (peg.2245)

Genes: peg.766, peg.1690, peg.961, peg.430, peg.1734, peg.2245, peg.1059